One subsystem of AGORA2 Bacillus cereus VD156, a genome-scale metabolic model of Bacillus cereus VD156, version 2.01: 9 reactions and 42 genes.

- 3,4-Dihydroxymandelaldehyde + proton + Nicotinamide adenine dinucleotide - reduced ⇌ 3,4-Dihydroxyphenylethyleneglycol + Nicotinamide adenine dinucleotide in the cytosol. 3, 4-Dihydroxyphenylethyleneglycol:NAD+ Oxidoreductase (EC 1.1.1.1), encoded by IK7_RS15445 or WP_001158671.1 or IK7_RS17275 or WP_000546058.1 or WP_000643677.1 or WP_000644508.1 or IK7_RS06335. Rhea 31150; KEGG R04880; MetaNetX MNXR94833.
- Maleylpyruvate ⇌ 3-Fumarylpyruvate in the cytosol. 3-Maleylpyruvate cis-trans-isomerase, encoded by WP_000727341.1 or WP_001214203.1 or WP_000710057.1 or WP_000234250.1 or WP_001042608.1.
- Nicotinamide adenine dinucleotide + Prephenate → 3-(4-hydroxyphenyl)pyruvate + Carbon dioxide + Nicotinamide adenine dinucleotide - reduced in the cytosol. prephenate dehydrogenase (EC 1.3.1.12), encoded by 1053239.3.2787_15.peg. MetaNetX MNXR4402.
- 3-(4-hydroxyphenyl)pyruvate + O2 → Carbon dioxide + homogentisate in the cytosol. 4-Hydroxyphenylpyruvate:Oxygen Oxidoreductase (EC 1.13.11.27), encoded by (WP_000810923.1 or IK7_RS23460) or (WP_000810923.1 or IK7_RS23460). Rhea 16192; KEGG R02521; MetaNetX MNXR94843.
- homogentisate + O2 → 4-maleylacetoacetate + proton in the cytosol. Homogentisate:Oxygen 1, 2-Oxidoreductase (Decyclizing) (EC 1.13.11.5), encoded by WP_013141710.1 or IK7_RS23470. Rhea 15452; KEGG R02519; MetaNetX MNXR100628.
- 2-Oxoglutarate + L-tyrosine ⇌ 3-(4-hydroxyphenyl)pyruvate + L-glutamate in the cytosol. Tyrosine Transaminase (EC 2.6.1.1, 2.6.1.5, 2.6.1.57, 2.6.1.9), encoded by 1053239.3.1914_21.peg or 1053239.3.2689_21.peg or 1053239.3.2786_17_20.peg or 1053239.3.2786_17_20.peg or 1053239.3.3008_21.peg or 1053239.3.3075_21.peg or 1053239.3.3133_21.peg or 1053239.3.3157_21.peg or 1053239.3.3744_21.peg or 1053239.3.4184_16_21.peg or 1053239.3.4184_16_21.peg or 1053239.3.4210_17_20.peg or 1053239.3.4210_17_20.peg or 1053239.3.5799_21.peg. KEGG R00734; MetaNetX MNXR105000.
- Nicotinamide adenine dinucleotide phosphate + Prephenate → 3-(4-hydroxyphenyl)pyruvate + Carbon dioxide + Nicotinamide adenine dinucleotide phosphate - reduced in the cytosol. PrephenateNADP+ oxidoreductase(decarboxylating) (EC 1.3.1.13), encoded by IK7_RS13985 or WP_001228129.1. MetaNetX MNXR4403.
- ATP + proton + Protein tyrosine ⇌ Protein Tyrosine Phosphate + ADP in the cytosol. ATP:[protein]-L-tyrosine O-phosphotransferase (receptor-type), encoded by WP_000817981.1 or WP_001220627.1 or WP_000007231.1 or WP_033690385.1 or WP_000695287.1 or WP_000488137.1 or WP_000270708.1 or WP_000644056.1 or WP_000886409.1 or WP_000886980.1 or WP_000242822.1.
- 2,5-dihydroxybenzoate + Hydrogen peroxide + proton ⇌ Gentisate aldehyde + Water + O2 in the cytosol. Aldehyde Oxidase Tyrosine Metabolism (EC 1.2.3.1), encoded by WP_000085129.1.

Subsystem: Tyrosine metabolism